One subsystem of 1316411.3 (emmamglass/Bacterial_Pathogens_GENRE_Database), a genome-scale metabolic model of Streptococcus sp. HSISS2: 5 reactions and 5 genes.
The model file names no subsystems; reactions are grouped by the subsystem or pathway that their identifiers have in BiGG, VMH, KEGG or MetaCyc, so a group may be only a fragment of its pathway.
The model names genes by KEGG entries, such as gah:GAH_01892. These are probably homologs, not this organism's own genes.

1. (2S)-Lactyl-2-Diphospho-5'-Guanosine:7,8-Didemethyl-8-Hydroxy-5-Deazariboflavin Lactylphosphotransferase, EC 2.7.8.28
   7,8-didemethyl-8-hydroxy-5-deazariboflavin + lactyl-(2)-diphospho-(5')-guanosine => 10-[(2S,3S,4R)-5-{[(1S)-1-carboxylatoethyl phosphonato]oxy}-2,3,4-trihydroxypentyl]-8-hydroxy- 2,4-dioxo-2H,3H,4H,10H-pyrimido[4,5-b]quinolin-3-ide + GMP + H+  (cytosol)
   Genes: gah:GAH_01892

2. Phosphofructokinase, EC 2.7.1.11
   ATP + D-fructose-6-phosphate <=> D-fructose-1,6-bisphosphate + ADP + H+  (cytosol)
   Genes: ssr:SALIVB_1192

3. Fructose-Bisphosphate Aldolase, Putative, EC 4.1.2.13
   Glycerone-phosphate + Glyceraldehyde3-phosphate <=> D-fructose-1,6-bisphosphate  (cytosol)
   Genes: ssr:SALIVB_2030

4. S-FORMYLGLUTATHIONE-HYDROLASE-RXN, EC 3.1.2.12
   S-Formylglutathione + H2O <=> GSH + Formate + H+  (cytosol)
   Genes: pgi:PG_0425

5. 5,10-methylenetetrahydromethanopterin:glycine hydroxymethyltransferase, EC 2.1.2.-, 2.1.2.1
   H4MPT + L-Serine <=> 5,10-Methylenetetrahydromethanopterin + H2O + Glycine  (cytosol)
   Genes: stf:Ssal_00920

Subsystem: Methane metabolism